L-arabinose degradation I in an organism or community that the file does not name
Subsystem of GCA_025148125.1 (dienerlab/2026_strain_course), a genome-scale metabolic model of an organism or community that the file does not name. It holds 4 reactions and 4 genes.

- L-Arabinose <=> L-Ribulose in the cytosol. L-Arabinose aldose-ketose-isomerase (EC 5.3.1.4), encoded by CP102267_1_389.
- beta-L-Arabinose <=> L-Ribulose in the cytosol. L-Arabinose aldose-ketose-isomerase (EC 5.3.1.4), encoded by CP102267_1_389.
- alpha-L-Arabinose <=> L-Ribulose in the cytosol. L-Arabinose aldose-ketose-isomerase (EC 5.3.1.4), encoded by CP102267_1_389.
- L-ribulose-5-phosphate <=> D-Xylulose5-phosphate in the cytosol. L-ribulose-5-phosphate 4-epimerase (EC 5.1.3.4), encoded by CP102267_1_1597 or CP102267_1_3446 or CP102267_1_64.

Genes: CP102267_1_389, CP102267_1_1597, CP102267_1_3446, CP102267_1_64